modelSCE_Amylase (edkerk/pcSecYeastSpecies): Reactions with no subsystem (part 114 of 132)
Organism: Saccharomyces cerevisiae S288C
21266 reactions and 874 genes.

19152. r_YPR160W_peptide_translation
   3614 H2O + 1807 ATP + 1807 GTP + 56 Ala-tRNA(Ala) + 40 Arg-tRNA(Arg) + 53 Asn-tRNA(Asn) + 61 Asp-tRNA(Asp) + 5 Cys-tRNA(Cys) + 35 Gln-tRNA(Gln) + 66 Glu-tRNA(Glu) + 48 Gly-tRNA(Gly) + 19 His-tRNA(His) + 61 Ile-tRNA(Ile) + 83 Leu-tRNA(Leu) + 63 Lys-tRNA(Lys) + 19 Met-tRNA(Met) + 43 Phe-tRNA(Phe) + 41 Pro-tRNA(Pro) + 53 Ser-tRNA(Ser) + 45 Thr-tRNA(Thr) + 17 Trp-tRNA(Trp) + 36 Tyr-tRNA(Tyr) + 59 Val-tRNA(Val) -> 3614 H+ + 3614 phosphate + 1807 ADP + 1807 GDP + 56 tRNA(Ala) + 40 tRNA(Arg) + 53 tRNA(Asn) + 61 tRNA(Asp) + 5 tRNA(Cys) + 35 tRNA(Gln) + 66 tRNA(Glu) + 48 tRNA(Gly) + 19 tRNA(His) + 61 tRNA(Ile) + 83 tRNA(Leu) + 63 tRNA(Lys) + 19 tRNA(Met) + 43 tRNA(Phe) + 41 tRNA(Pro) + 53 tRNA(Ser) + 45 tRNA(Thr) + 17 tRNA(Trp) + 36 tRNA(Tyr) + 59 tRNA(Val) + YPR160W_peptide  (cytoplasm)

19153. r_YPR167C_peptide_translation
   1050 H2O + 525 ATP + 525 GTP + 15 Ala-tRNA(Ala) + 8 Arg-tRNA(Arg) + 11 Asn-tRNA(Asn) + 17 Asp-tRNA(Asp) + 2 Cys-tRNA(Cys) + 15 Gln-tRNA(Gln) + 22 Glu-tRNA(Glu) + 13 Gly-tRNA(Gly) + 10 His-tRNA(His) + 20 Ile-tRNA(Ile) + 25 Leu-tRNA(Leu) + 22 Lys-tRNA(Lys) + 4 Met-tRNA(Met) + 11 Phe-tRNA(Phe) + 10 Pro-tRNA(Pro) + 13 Ser-tRNA(Ser) + 16 Thr-tRNA(Thr) + 5 Trp-tRNA(Trp) + 14 Tyr-tRNA(Tyr) + 9 Val-tRNA(Val) -> 1050 H+ + 1050 phosphate + 525 ADP + 525 GDP + 15 tRNA(Ala) + 8 tRNA(Arg) + 11 tRNA(Asn) + 17 tRNA(Asp) + 2 tRNA(Cys) + 15 tRNA(Gln) + 22 tRNA(Glu) + 13 tRNA(Gly) + 10 tRNA(His) + 20 tRNA(Ile) + 25 tRNA(Leu) + 22 tRNA(Lys) + 4 tRNA(Met) + 11 tRNA(Phe) + 10 tRNA(Pro) + 13 tRNA(Ser) + 16 tRNA(Thr) + 5 tRNA(Trp) + 14 tRNA(Tyr) + 9 tRNA(Val) + YPR167C_peptide  (cytoplasm)

19154. r_YPR183W_peptide_translation
   1074 H2O + 537 ATP + 537 GTP + 17 Ala-tRNA(Ala) + 13 Arg-tRNA(Arg) + 9 Asn-tRNA(Asn) + 12 Asp-tRNA(Asp) + 3 Cys-tRNA(Cys) + 10 Gln-tRNA(Gln) + 16 Glu-tRNA(Glu) + 17 Gly-tRNA(Gly) + 6 His-tRNA(His) + 17 Ile-tRNA(Ile) + 29 Leu-tRNA(Leu) + 16 Lys-tRNA(Lys) + 9 Met-tRNA(Met) + 17 Phe-tRNA(Phe) + 15 Pro-tRNA(Pro) + 16 Ser-tRNA(Ser) + 12 Thr-tRNA(Thr) + 2 Trp-tRNA(Trp) + 13 Tyr-tRNA(Tyr) + 19 Val-tRNA(Val) -> 1074 H+ + 1074 phosphate + 537 ADP + 537 GDP + 17 tRNA(Ala) + 13 tRNA(Arg) + 9 tRNA(Asn) + 12 tRNA(Asp) + 3 tRNA(Cys) + 10 tRNA(Gln) + 16 tRNA(Glu) + 17 tRNA(Gly) + 6 tRNA(His) + 17 tRNA(Ile) + 29 tRNA(Leu) + 16 tRNA(Lys) + 9 tRNA(Met) + 17 tRNA(Phe) + 15 tRNA(Pro) + 16 tRNA(Ser) + 12 tRNA(Thr) + 2 tRNA(Trp) + 13 tRNA(Tyr) + 19 tRNA(Val) + YPR183W_peptide  (cytoplasm)

19155. r_YPR184W_peptide_translation
   6150 H2O + 3075 ATP + 3075 GTP + 84 Ala-tRNA(Ala) + 75 Arg-tRNA(Arg) + 89 Asn-tRNA(Asn) + 110 Asp-tRNA(Asp) + 20 Cys-tRNA(Cys) + 41 Gln-tRNA(Gln) + 94 Glu-tRNA(Glu) + 93 Gly-tRNA(Gly) + 41 His-tRNA(His) + 96 Ile-tRNA(Ile) + 148 Leu-tRNA(Leu) + 86 Lys-tRNA(Lys) + 27 Met-tRNA(Met) + 70 Phe-tRNA(Phe) + 84 Pro-tRNA(Pro) + 123 Ser-tRNA(Ser) + 67 Thr-tRNA(Thr) + 27 Trp-tRNA(Trp) + 78 Tyr-tRNA(Tyr) + 84 Val-tRNA(Val) -> 6150 H+ + 6150 phosphate + 3075 ADP + 3075 GDP + 84 tRNA(Ala) + 75 tRNA(Arg) + 89 tRNA(Asn) + 110 tRNA(Asp) + 20 tRNA(Cys) + 41 tRNA(Gln) + 94 tRNA(Glu) + 93 tRNA(Gly) + 41 tRNA(His) + 96 tRNA(Ile) + 148 tRNA(Leu) + 86 tRNA(Lys) + 27 tRNA(Met) + 70 tRNA(Phe) + 84 tRNA(Pro) + 123 tRNA(Ser) + 67 tRNA(Thr) + 27 tRNA(Trp) + 78 tRNA(Tyr) + 84 tRNA(Val) + YPR184W_peptide  (cytoplasm)

19156. r_YPR191W_peptide_translation
   1478 H2O + 739 ATP + 739 GTP + 35 Ala-tRNA(Ala) + 16 Arg-tRNA(Arg) + 18 Asn-tRNA(Asn) + 25 Asp-tRNA(Asp) + Cys-tRNA(Cys) + 9 Gln-tRNA(Gln) + 21 Glu-tRNA(Glu) + 20 Gly-tRNA(Gly) + 3 His-tRNA(His) + 12 Ile-tRNA(Ile) + 47 Leu-tRNA(Leu) + 31 Lys-tRNA(Lys) + 2 Met-tRNA(Met) + 18 Phe-tRNA(Phe) + 12 Pro-tRNA(Pro) + 32 Ser-tRNA(Ser) + 19 Thr-tRNA(Thr) + 15 Tyr-tRNA(Tyr) + 33 Val-tRNA(Val) -> 1478 H+ + 1478 phosphate + 739 ADP + 739 GDP + 35 tRNA(Ala) + 16 tRNA(Arg) + 18 tRNA(Asn) + 25 tRNA(Asp) + tRNA(Cys) + 9 tRNA(Gln) + 21 tRNA(Glu) + 20 tRNA(Gly) + 3 tRNA(His) + 12 tRNA(Ile) + 47 tRNA(Leu) + 31 tRNA(Lys) + 2 tRNA(Met) + 18 tRNA(Phe) + 12 tRNA(Pro) + 32 tRNA(Ser) + 19 tRNA(Thr) + 15 tRNA(Tyr) + 33 tRNA(Val) + YPR191W_peptide  (cytoplasm)

19157. r_YPR192W_peptide_translation
   1226 H2O + 613 ATP + 613 GTP + 40 Ala-tRNA(Ala) + 11 Arg-tRNA(Arg) + 8 Asn-tRNA(Asn) + 11 Asp-tRNA(Asp) + 8 Cys-tRNA(Cys) + 7 Gln-tRNA(Gln) + 11 Glu-tRNA(Glu) + 25 Gly-tRNA(Gly) + 9 His-tRNA(His) + 17 Ile-tRNA(Ile) + 27 Leu-tRNA(Leu) + 9 Lys-tRNA(Lys) + 12 Met-tRNA(Met) + 15 Phe-tRNA(Phe) + 12 Pro-tRNA(Pro) + 24 Ser-tRNA(Ser) + 22 Thr-tRNA(Thr) + 7 Trp-tRNA(Trp) + 8 Tyr-tRNA(Tyr) + 23 Val-tRNA(Val) -> 1226 H+ + 1226 phosphate + 613 ADP + 613 GDP + 40 tRNA(Ala) + 11 tRNA(Arg) + 8 tRNA(Asn) + 11 tRNA(Asp) + 8 tRNA(Cys) + 7 tRNA(Gln) + 11 tRNA(Glu) + 25 tRNA(Gly) + 9 tRNA(His) + 17 tRNA(Ile) + 27 tRNA(Leu) + 9 tRNA(Lys) + 12 tRNA(Met) + 15 tRNA(Phe) + 12 tRNA(Pro) + 24 tRNA(Ser) + 22 tRNA(Thr) + 7 tRNA(Trp) + 8 tRNA(Tyr) + 23 tRNA(Val) + YPR192W_peptide  (cytoplasm)

19158. sec_RAC_complex_formation
   YDL229W_folding + YGR285C_folding + YHR064C_folding -> sec_RAC_complex  (cytoplasm)

19159. sec_Sgt2_Get4_Get5_complex_formation
   YOR007C_folding + YOR164C_folding + YOL111C_folding -> sec_Sgt2_Get4_Get5_complex  (cytoplasm)

19160. sec_Sec12p_Sar1p_Sec23p_Sec24p_Emp24p_Erp1p_Erp2p_Erv25p_Bos1p_Bet1p_complex_formation
   YNR026C_folding [endoplasmic reticulum membrane] + 3 YPL218W_folding [endoplasmic reticulum membrane] + 3 YPR181C_folding [cytoplasm] + 3 YIL109C_folding [cytoplasm] + YIL004C_folding [endoplasmic reticulum membrane] + YGL200C_folding [endoplasmic reticulum membrane] + YAR002C_A_folding [endoplasmic reticulum membrane] + YAL007C_folding [endoplasmic reticulum membrane] + YML012W_folding [endoplasmic reticulum membrane] + YLR078C_folding [endoplasmic reticulum membrane] -> sec_Sec12p_Sar1p_Sec23p_Sec24p_Emp24p_Erp1p_Erp2p_Erv25p_Bos1p_Bet1p_complex [endoplasmic reticulum membrane]

19161. sec_Vps1p_Chc1p_Clc1p_complex_formation
   YGR167W_folding + YGL206C_folding + YKR001C_folding -> sec_Vps1p_Chc1p_Clc1p_complex  (cytoplasm)

19162. YAL005C folding into c (YAL005C_folding_c)
   YAL005C_peptide -> YAL005C_folding  (cytoplasm)

19163. YAL005C Misfolding (YAL005C_misfold_c)
   YAL005C_folding -> YAL005C_misfolding  (cytoplasm)

19164. YAL005C Misfolding (YAL005C_degradation_misfolding_c)
   YAL005C_misfolding -> YAL005C_subunit  (cytoplasm)

19165. r_YAL005C_subunit_degradation
   834 H2O + 834 ATP + YAL005C_subunit -> 834 H+ + 834 phosphate + 51 L-glutamate + 9 L-methionine + 60 L-alanine + 23 L-glutamine + 834 ADP + 49 L-aspartate + 50 L-glycine + 26 L-arginine + 32 L-asparagine + 41 L-serine + 3 L-cysteine + 5 L-histidine + 40 L-isoleucine + 28 L-proline + 45 L-threonine + L-tryptophan + 10 L-tyrosine + 48 L-leucine + 53 L-lysine + 28 L-phenylalanine + 41 L-valine  (cytoplasm)

19166. YAL007C signal peptide recognition (YAL007C_co_translation_TC_sec_SRPC_complex)
   YAL007C_peptide -> YAL007C_translocate_1  (cytoplasm)

19167. YAL007C signal peptide recognition (YAL007C_co_translation_TC_sec_SRC_complex)
   YAL007C_translocate_1 -> YAL007C_translocate_2  (cytoplasm)

19168. Biding of YAL007C-SRPC-SRC to the translocator SEC61C SRCPC and SRC dissociation (YAL007C_co_translation_TC_sec_SEC61C_complex)
   2 H2O + 2 GTP + YAL007C_translocate_2 -> H+ + 2 phosphate + 2 GDP + YAL007C_translocate_3  (cytoplasm)

19169. Biding of YAL007C-SRPC-SRC to the translocator SEC61C alternative SRCPC and SRC dissociation (YAL007C_co_translation_TC_sec_SSH1C_complex)
   2 H2O + 2 GTP + YAL007C_translocate_2 -> H+ + 2 phosphate + 2 GDP + YAL007C_translocate_3  (cytoplasm)

19170. YAR002C_A signal peptide recognition (YAR002C_A_co_translation_TC_sec_SRPC_complex)
   YAR002C_A_peptide -> YAR002C_A_translocate_1  (cytoplasm)

19171. YAR002C_A signal peptide recognition (YAR002C_A_co_translation_TC_sec_SRC_complex)
   YAR002C_A_translocate_1 -> YAR002C_A_translocate_2  (cytoplasm)

19172. Biding of YAR002C_A-SRPC-SRC to the translocator SEC61C SRCPC and SRC dissociation (YAR002C_A_co_translation_TC_sec_SEC61C_complex)
   2 H2O + 2 GTP + YAR002C_A_translocate_2 -> H+ + 2 phosphate + 2 GDP + YAR002C_A_translocate_3  (cytoplasm)

19173. Biding of YAR002C_A-SRPC-SRC to the translocator SEC61C alternative SRCPC and SRC dissociation (YAR002C_A_co_translation_TC_sec_SSH1C_complex)
   2 H2O + 2 GTP + YAR002C_A_translocate_2 -> H+ + 2 phosphate + 2 GDP + YAR002C_A_translocate_3  (cytoplasm)

19174. YBL040C_Post_translation_PSTA_sec_RAC_complex
   YBL040C_peptide -> YBL040C_translocate_1  (cytoplasm)

19175. YBL040C_Post_translation_PSTA_sec_Ssa1_Ydj1_Snl1_complex
   H2O + ATP + YBL040C_translocate_1 -> H+ + phosphate + ADP + YBL040C_translocate_2  (cytoplasm)

19176. YBL040C_Post_translation_PSTA_sec_SEC61SEC63C_complex
   YBL040C_translocate_2 -> YBL040C_translocate_3  (cytoplasm)

19177. YBL050W_Post_translation_PSTA_sec_RAC_complex
   YBL050W_peptide -> YBL050W_translocate_1  (cytoplasm)

19178. YBL050W_Post_translation_PSTA_sec_Ssa1_Ydj1_Snl1_complex
   H2O + ATP + YBL050W_translocate_1 -> H+ + phosphate + ADP + YBL050W_translocate_2  (cytoplasm)

19179. YBL050W_Post_translation_PSTA_sec_SEC61SEC63C_complex
   YBL050W_translocate_2 -> YBL050W_translocate_3  (cytoplasm)

19180. YBR015C signal peptide recognition (YBR015C_co_translation_TC_sec_SRPC_complex)
   YBR015C_peptide -> YBR015C_translocate_1  (cytoplasm)

19181. YBR015C signal peptide recognition (YBR015C_co_translation_TC_sec_SRC_complex)
   YBR015C_translocate_1 -> YBR015C_translocate_2  (cytoplasm)

19182. Biding of YBR015C-SRPC-SRC to the translocator SEC61C SRCPC and SRC dissociation (YBR015C_co_translation_TC_sec_SEC61C_complex)
   2 H2O + 2 GTP + YBR015C_translocate_2 -> H+ + 2 phosphate + 2 GDP + YBR015C_translocate_3  (cytoplasm)

19183. Biding of YBR015C-SRPC-SRC to the translocator SEC61C alternative SRCPC and SRC dissociation (YBR015C_co_translation_TC_sec_SSH1C_complex)
   2 H2O + 2 GTP + YBR015C_translocate_2 -> H+ + 2 phosphate + 2 GDP + YBR015C_translocate_3  (cytoplasm)

19184. YBR015C_ERNG_NG_OSTC_complex ER N-glycosylation (YBR015C_ERNG_NG_sec_OSTC_complex)
   3 Glucose(3)Mannose(9)GlucoseNAc(2)-PP-dolichol + YBR015C -> 3 dolichyl phosphate + YBR015C_G3M9  (endoplasmic reticulum)

19185. YBR015C_ERNG_FLI_NG_Cwh41p_complex ER Glycan trimming I (YBR015C_ERNG_FLI_NG_sec_Cwh41p_complex)
   3 H2O + YBR015C_G3M9 -> 3 D-glucose + YBR015C_G2M9  (endoplasmic reticulum)

19186. YBR015C_ERNG_FLII_NG_Rot2p_complex ER Glycan trimming II (YBR015C_ERNG_FLII_NG_sec_Rot2p_complex)
   3 H2O + YBR015C_G2M9 -> 3 D-glucose + YBR015C_G1M9  (endoplasmic reticulum)

19187. YBR015C_ERNG_FLIII_NG_Rot2p_complex ER Glycan trimming III (YBR015C_ERNG_FLIII_NG_sec_Rot2p_complex)
   3 H2O + YBR015C_G1M9 -> 3 D-glucose + YBR015C_M9  (endoplasmic reticulum)

19188. YBR015C_ERNG_FLIV_NG_Mns1p_complex ER demanosylation I (YBR015C_ERNG_FLIV_NG_sec_Mns1p_complex)
   3 H2O + YBR015C_M9 -> 3 D-mannose + YBR015C_M8  (endoplasmic reticulum)

19189. YBR015C_M8_COPII_TransM_ERGL1B_sec_Sec12p_Sar1p_Sec23p_Sec24p_Bet1p_Bos1p_complex Pre budding complex forming for soluble proteins (YBR015C_COPII_TransM_ERGL1B_sec_Sec12p_Sar1p_Sec23p_Sec24p_Bet1p_Bos1p_complex)
   H2O + GTP + YBR015C_M8 -> H+ + phosphate + GDP + YBR015C_M8_COP_coated  (endoplasmic reticulum)

19190. YBR015C M9 ERAD misfold sec Kar2p complex (YBR015C_misfold_ERAD_sec_Kar2p_complex)
   15 H2O + 15 ATP + YBR015C_M9 -> 15 H+ + 15 phosphate + 15 ADP + YBR015C_M9_misf  (endoplasmic reticulum)

19191. YBR015C M9 ERAD2B (YBR015C_ERAD2B)
   YBR015C_M9_misf -> YBR015C_M9_misf_G1  (endoplasmic reticulum)

19192. YBR015C_M9_ER demanosylation_s_ERAD3A_sec_Mns1p_complex (YBR015C_ERAD3A_sec_Mns1p_complex)
   3 H2O + YBR015C_M9_misf_G1 -> 3 D-mannose + YBR015C_M9_misf_G2  (endoplasmic reticulum)

19193. YBR015C_M9_ERNG_FL_NG_Htm1p_Pdi1P complex ER demanosylation (YBR015C_ERAD4A_sec_Mnl1p_Pdi1p_complex)
   3 H2O + YBR015C_M9_misf_G2 -> 3 D-mannose + YBR015C_M9_misf_G3  (endoplasmic reticulum)

19194. YBR015C M9 GPImisfoldII (YBR015C_ERAD5B)
   YBR015C_M9_misf_G3 -> YBR015C_M9_misf_G4  (endoplasmic reticulum)

19195. YBR015C_M9_Survaliancecplx formation of misfoled protein_Yos9p_Hrd3p_Hrd1p_Usa1p_Der1p (YBR015C_ERADL_sec_Cue1p_Ubc6p_Ubc7p_Yos9p_Hrd1p_Hrd3p_Der1p_Usa1p_complex)
   YBR015C_M9_misf_G4 -> YBR015C_M9_misf_G5  (endoplasmic reticulum)

19196. YBR015C M9 cycle accumulation (YBR015C_cycle_accumulation)
   YBR015C_M9_misf -> YBR015C_M9_misf2  (endoplasmic reticulum)

19197. YBR015C M9 cycle accumulation sec acc kar2p complex (YBR015C_cycle_accumulation_sec_acc_Kar2p_complex)
   150 H2O + 150 ATP + YBR015C_M9_misf2 -> 150 H+ + 150 phosphate + 150 ADP + YBR015C_M9_misfolding_acc  (endoplasmic reticulum)

19198. YBR102C folding into c (YBR102C_folding_c)
   YBR102C_peptide -> YBR102C_folding  (cytoplasm)

19199. YBR102C Misfolding (YBR102C_misfold_c)
   YBR102C_folding -> YBR102C_misfolding  (cytoplasm)

19200. YBR102C Misfolding (YBR102C_degradation_misfolding_c)
   YBR102C_misfolding -> YBR102C_subunit  (cytoplasm)

19201. r_YBR102C_subunit_degradation
   978 H2O + 978 ATP + YBR102C_subunit -> 978 H+ + 978 phosphate + 46 L-glutamate + 21 L-methionine + 34 L-alanine + 37 L-glutamine + 978 ADP + 53 L-aspartate + 22 L-glycine + 43 L-arginine + 66 L-asparagine + 81 L-serine + 6 L-cysteine + 11 L-histidine + 45 L-isoleucine + 31 L-proline + 38 L-threonine + 4 L-tryptophan + 12 L-tyrosine + 83 L-leucine + 58 L-lysine + 27 L-phenylalanine + 36 L-valine  (cytoplasm)

19202. YBR170C_Post_translation_PSTA_sec_RAC_complex
   YBR170C_peptide -> YBR170C_translocate_1  (cytoplasm)

19203. YBR170C_Post_translation_PSTA_sec_Ssa1_Ydj1_Snl1_complex
   H2O + ATP + YBR170C_translocate_1 -> H+ + phosphate + ADP + YBR170C_translocate_2  (cytoplasm)

19204. YBR170C_Post_translation_PSTA_sec_SEC61SEC63C_complex
   YBR170C_translocate_2 -> YBR170C_translocate_3  (cytoplasm)

19205. YBR171W signal peptide recognition (YBR171W_co_translation_TC_sec_SRPC_complex)
   YBR171W_peptide -> YBR171W_translocate_1  (cytoplasm)

19206. YBR171W signal peptide recognition (YBR171W_co_translation_TC_sec_SRC_complex)
   YBR171W_translocate_1 -> YBR171W_translocate_2  (cytoplasm)

19207. Biding of YBR171W-SRPC-SRC to the translocator SEC61C SRCPC and SRC dissociation (YBR171W_co_translation_TC_sec_SEC61C_complex)
   2 H2O + 2 GTP + YBR171W_translocate_2 -> H+ + 2 phosphate + 2 GDP + YBR171W_translocate_3  (cytoplasm)

19208. Biding of YBR171W-SRPC-SRC to the translocator SEC61C alternative SRCPC and SRC dissociation (YBR171W_co_translation_TC_sec_SSH1C_complex)
   2 H2O + 2 GTP + YBR171W_translocate_2 -> H+ + 2 phosphate + 2 GDP + YBR171W_translocate_3  (cytoplasm)

19209. YBR171W_ERNG_NG_OSTC_complex ER N-glycosylation (YBR171W_ERNG_NG_sec_OSTC_complex)
   2 Glucose(3)Mannose(9)GlucoseNAc(2)-PP-dolichol + YBR171W -> 2 dolichyl phosphate + YBR171W_G3M9  (endoplasmic reticulum)

19210. YBR171W_ERNG_FLI_NG_Cwh41p_complex ER Glycan trimming I (YBR171W_ERNG_FLI_NG_sec_Cwh41p_complex)
   2 H2O + YBR171W_G3M9 -> 2 D-glucose + YBR171W_G2M9  (endoplasmic reticulum)

19211. YBR171W_ERNG_FLII_NG_Rot2p_complex ER Glycan trimming II (YBR171W_ERNG_FLII_NG_sec_Rot2p_complex)
   2 H2O + YBR171W_G2M9 -> 2 D-glucose + YBR171W_G1M9  (endoplasmic reticulum)

19212. YBR171W_ERNG_FLIII_NG_Rot2p_complex ER Glycan trimming III (YBR171W_ERNG_FLIII_NG_sec_Rot2p_complex)
   2 H2O + YBR171W_G1M9 -> 2 D-glucose + YBR171W_M9  (endoplasmic reticulum)

19213. YBR171W_ERNG_FLIV_NG_Mns1p_complex ER demanosylation I (YBR171W_ERNG_FLIV_NG_sec_Mns1p_complex)
   2 H2O + YBR171W_M9 -> 2 D-mannose + YBR171W_M8  (endoplasmic reticulum)

19214. YBR171W_M8_COPII_TransM_ERGL1B_sec_Sec12p_Sar1p_Sec23p_Sec24p_Bet1p_Bos1p_complex Pre budding complex forming for soluble proteins (YBR171W_COPII_TransM_ERGL1B_sec_Sec12p_Sar1p_Sec23p_Sec24p_Bet1p_Bos1p_complex)
   H2O + GTP + YBR171W_M8 -> H+ + phosphate + GDP + YBR171W_M8_COP_coated  (endoplasmic reticulum)

19215. YBR171W M9 ERAD misfold sec Kar2p complex (YBR171W_misfold_ERAD_sec_Kar2p_complex)
   5 H2O + 5 ATP + YBR171W_M9 -> 5 H+ + 5 phosphate + 5 ADP + YBR171W_M9_misf  (endoplasmic reticulum)

19216. YBR171W M9 ERAD2B (YBR171W_ERAD2B)
   YBR171W_M9_misf -> YBR171W_M9_misf_G1  (endoplasmic reticulum)

19217. YBR171W_M9_ER demanosylation_s_ERAD3A_sec_Mns1p_complex (YBR171W_ERAD3A_sec_Mns1p_complex)
   2 H2O + YBR171W_M9_misf_G1 -> 2 D-mannose + YBR171W_M9_misf_G2  (endoplasmic reticulum)

19218. YBR171W_M9_ERNG_FL_NG_Htm1p_Pdi1P complex ER demanosylation (YBR171W_ERAD4A_sec_Mnl1p_Pdi1p_complex)
   2 H2O + YBR171W_M9_misf_G2 -> 2 D-mannose + YBR171W_M9_misf_G3  (endoplasmic reticulum)

19219. YBR171W M9 GPImisfoldII (YBR171W_ERAD5B)
   YBR171W_M9_misf_G3 -> YBR171W_M9_misf_G4  (endoplasmic reticulum)

19220. YBR171W M9 sec Cue1p Ubc6p Ubc7p Hrd1p Hrd3p Der1p complex (YBR171W_ERADM_sec_Cue1p_Ubc6p_Ubc7p_Hrd1p_Hrd3p_Der1p_complex)
   YBR171W_M9_misf_G4 -> YBR171W_M9_misf_G5  (endoplasmic reticulum)

19221. YBR171W M9 ERADM2 sec Cue1p Ubc6p Ubc7p Doa10p complex (YBR171W_ERADM2_sec_Cue1p_Ubc6p_Ubc7p_Doa10p_complex)
   YBR171W_M9_misf_G4 -> YBR171W_M9_misf_G5  (endoplasmic reticulum)

19222. YBR171W M9 cycle accumulation (YBR171W_cycle_accumulation)
   YBR171W_M9_misf -> YBR171W_M9_misf2  (endoplasmic reticulum)

19223. YBR171W M9 cycle accumulation sec acc kar2p complex (YBR171W_cycle_accumulation_sec_acc_Kar2p_complex)
   50 H2O + 50 ATP + YBR171W_M9_misf2 -> 50 H+ + 50 phosphate + 50 ADP + YBR171W_M9_misfolding_acc  (endoplasmic reticulum)

19224. YBR201W signal peptide recognition (YBR201W_co_translation_TC_sec_SRPC_complex)
   YBR201W_peptide -> YBR201W_translocate_1  (cytoplasm)

19225. YBR201W signal peptide recognition (YBR201W_co_translation_TC_sec_SRC_complex)
   YBR201W_translocate_1 -> YBR201W_translocate_2  (cytoplasm)

19226. Biding of YBR201W-SRPC-SRC to the translocator SEC61C SRCPC and SRC dissociation (YBR201W_co_translation_TC_sec_SEC61C_complex)
   2 H2O + 2 GTP + YBR201W_translocate_2 -> H+ + 2 phosphate + 2 GDP + YBR201W_translocate_3  (cytoplasm)

19227. Biding of YBR201W-SRPC-SRC to the translocator SEC61C alternative SRCPC and SRC dissociation (YBR201W_co_translation_TC_sec_SSH1C_complex)
   2 H2O + 2 GTP + YBR201W_translocate_2 -> H+ + 2 phosphate + 2 GDP + YBR201W_translocate_3  (cytoplasm)

19228. YBR254C_Post_translation_PSTA_sec_RAC_complex
   YBR254C_peptide -> YBR254C_translocate_1  (cytoplasm)

19229. YBR254C_Post_translation_PSTA_sec_Ssa1_Ydj1_Snl1_complex
   H2O + ATP + YBR254C_translocate_1 -> H+ + phosphate + ADP + YBR254C_translocate_2  (cytoplasm)

19230. YBR254C_Post_translation_PSTA_sec_SEC61SEC63C_complex
   YBR254C_translocate_2 -> YBR254C_translocate_3  (cytoplasm)

19231. YBR283C_Post_translation_PSTA_sec_RAC_complex
   YBR283C_peptide -> YBR283C_translocate_1  (cytoplasm)

19232. YBR283C_Post_translation_PSTA_sec_Ssa1_Ydj1_Snl1_complex
   H2O + ATP + YBR283C_translocate_1 -> H+ + phosphate + ADP + YBR283C_translocate_2  (cytoplasm)

19233. YBR283C_Post_translation_PSTA_sec_SEC61SEC63C_complex
   YBR283C_translocate_2 -> YBR283C_translocate_3  (cytoplasm)

19234. YBR288C folding into c (YBR288C_folding_c)
   YBR288C_peptide -> YBR288C_folding  (cytoplasm)

19235. YBR288C Misfolding (YBR288C_misfold_c)
   YBR288C_folding -> YBR288C_misfolding  (cytoplasm)

19236. YBR288C Misfolding (YBR288C_degradation_misfolding_c)
   YBR288C_misfolding -> YBR288C_subunit  (cytoplasm)

19237. r_YBR288C_subunit_degradation
   627 H2O + 627 ATP + YBR288C_subunit -> 627 H+ + 627 phosphate + 27 L-glutamate + 8 L-methionine + 15 L-alanine + 25 L-glutamine + 627 ADP + 30 L-aspartate + 27 L-glycine + 17 L-arginine + 33 L-asparagine + 45 L-serine + 7 L-cysteine + 10 L-histidine + 36 L-isoleucine + 15 L-proline + 25 L-threonine + 4 L-tryptophan + 20 L-tyrosine + 50 L-leucine + 35 L-lysine + 22 L-phenylalanine + 33 L-valine  (cytoplasm)

19238. YCL001W_Post_translation_PSTA_sec_RAC_complex
   YCL001W_peptide -> YCL001W_translocate_1  (cytoplasm)

19239. YCL001W_Post_translation_PSTA_sec_Ssa1_Ydj1_Snl1_complex
   H2O + ATP + YCL001W_translocate_1 -> H+ + phosphate + ADP + YCL001W_translocate_2  (cytoplasm)

19240. YCL001W_Post_translation_PSTA_sec_SEC61SEC63C_complex
   YCL001W_translocate_2 -> YCL001W_translocate_3  (cytoplasm)

19241. YCR017C signal peptide recognition (YCR017C_co_translation_TC_sec_SRPC_complex)
   YCR017C_peptide -> YCR017C_translocate_1  (cytoplasm)

19242. YCR017C signal peptide recognition (YCR017C_co_translation_TC_sec_SRC_complex)
   YCR017C_translocate_1 -> YCR017C_translocate_2  (cytoplasm)

19243. Biding of YCR017C-SRPC-SRC to the translocator SEC61C SRCPC and SRC dissociation (YCR017C_co_translation_TC_sec_SEC61C_complex)
   2 H2O + 2 GTP + YCR017C_translocate_2 -> H+ + 2 phosphate + 2 GDP + YCR017C_translocate_3  (cytoplasm)

19244. Biding of YCR017C-SRPC-SRC to the translocator SEC61C alternative SRCPC and SRC dissociation (YCR017C_co_translation_TC_sec_SSH1C_complex)
   2 H2O + 2 GTP + YCR017C_translocate_2 -> H+ + 2 phosphate + 2 GDP + YCR017C_translocate_3  (cytoplasm)

19245. YCR044C signal peptide recognition (YCR044C_co_translation_TC_sec_SRPC_complex)
   YCR044C_peptide -> YCR044C_translocate_1  (cytoplasm)

19246. YCR044C signal peptide recognition (YCR044C_co_translation_TC_sec_SRC_complex)
   YCR044C_translocate_1 -> YCR044C_translocate_2  (cytoplasm)

19247. Biding of YCR044C-SRPC-SRC to the translocator SEC61C SRCPC and SRC dissociation (YCR044C_co_translation_TC_sec_SEC61C_complex)
   2 H2O + 2 GTP + YCR044C_translocate_2 -> H+ + 2 phosphate + 2 GDP + YCR044C_translocate_3  (cytoplasm)

19248. Biding of YCR044C-SRPC-SRC to the translocator SEC61C alternative SRCPC and SRC dissociation (YCR044C_co_translation_TC_sec_SSH1C_complex)
   2 H2O + 2 GTP + YCR044C_translocate_2 -> H+ + 2 phosphate + 2 GDP + YCR044C_translocate_3  (cytoplasm)

19249. YCR067C signal peptide recognition (YCR067C_co_translation_TC_sec_SRPC_complex)
   YCR067C_peptide -> YCR067C_translocate_1  (cytoplasm)

19250. YCR067C signal peptide recognition (YCR067C_co_translation_TC_sec_SRC_complex)
   YCR067C_translocate_1 -> YCR067C_translocate_2  (cytoplasm)

19251. Biding of YCR067C-SRPC-SRC to the translocator SEC61C SRCPC and SRC dissociation (YCR067C_co_translation_TC_sec_SEC61C_complex)
   2 H2O + 2 GTP + YCR067C_translocate_2 -> H+ + 2 phosphate + 2 GDP + YCR067C_translocate_3  (cytoplasm)

19252. Biding of YCR067C-SRPC-SRC to the translocator SEC61C alternative SRCPC and SRC dissociation (YCR067C_co_translation_TC_sec_SSH1C_complex)
   2 H2O + 2 GTP + YCR067C_translocate_2 -> H+ + 2 phosphate + 2 GDP + YCR067C_translocate_3  (cytoplasm)

19253. YCR067C_ERNG_NG_OSTC_complex ER N-glycosylation (YCR067C_ERNG_NG_sec_OSTC_complex)
   3 Glucose(3)Mannose(9)GlucoseNAc(2)-PP-dolichol + YCR067C -> 3 dolichyl phosphate + YCR067C_G3M9  (endoplasmic reticulum)

19254. YCR067C_ERNG_FLI_NG_Cwh41p_complex ER Glycan trimming I (YCR067C_ERNG_FLI_NG_sec_Cwh41p_complex)
   3 H2O + YCR067C_G3M9 -> 3 D-glucose + YCR067C_G2M9  (endoplasmic reticulum)

19255. YCR067C_ERNG_FLII_NG_Rot2p_complex ER Glycan trimming II (YCR067C_ERNG_FLII_NG_sec_Rot2p_complex)
   3 H2O + YCR067C_G2M9 -> 3 D-glucose + YCR067C_G1M9  (endoplasmic reticulum)

19256. YCR067C_ERNG_FLIII_NG_Rot2p_complex ER Glycan trimming III (YCR067C_ERNG_FLIII_NG_sec_Rot2p_complex)
   3 H2O + YCR067C_G1M9 -> 3 D-glucose + YCR067C_M9  (endoplasmic reticulum)

19257. YCR067C_ERNG_FLIV_NG_Mns1p_complex ER demanosylation I (YCR067C_ERNG_FLIV_NG_sec_Mns1p_complex)
   3 H2O + YCR067C_M9 -> 3 D-mannose + YCR067C_M8  (endoplasmic reticulum)

19258. YCR067C_M8_COPII_TransM_ERGL1B_sec_Sec12p_Sar1p_Sec23p_Sec24p_Bet1p_Bos1p_complex Pre budding complex forming for soluble proteins (YCR067C_COPII_TransM_ERGL1B_sec_Sec12p_Sar1p_Sec23p_Sec24p_Bet1p_Bos1p_complex)
   H2O + GTP + YCR067C_M8 -> H+ + phosphate + GDP + YCR067C_M8_COP_coated  (endoplasmic reticulum)

19259. YCR067C M9 ERAD misfold sec Kar2p complex (YCR067C_misfold_ERAD_sec_Kar2p_complex)
   27 H2O + 27 ATP + YCR067C_M9 -> 27 H+ + 27 phosphate + 27 ADP + YCR067C_M9_misf  (endoplasmic reticulum)

19260. YCR067C M9 ERAD2B (YCR067C_ERAD2B)
   YCR067C_M9_misf -> YCR067C_M9_misf_G1  (endoplasmic reticulum)

19261. YCR067C_M9_ER demanosylation_s_ERAD3A_sec_Mns1p_complex (YCR067C_ERAD3A_sec_Mns1p_complex)
   3 H2O + YCR067C_M9_misf_G1 -> 3 D-mannose + YCR067C_M9_misf_G2  (endoplasmic reticulum)

19262. YCR067C_M9_ERNG_FL_NG_Htm1p_Pdi1P complex ER demanosylation (YCR067C_ERAD4A_sec_Mnl1p_Pdi1p_complex)
   3 H2O + YCR067C_M9_misf_G2 -> 3 D-mannose + YCR067C_M9_misf_G3  (endoplasmic reticulum)

19263. YCR067C M9 GPImisfoldII (YCR067C_ERAD5B)
   YCR067C_M9_misf_G3 -> YCR067C_M9_misf_G4  (endoplasmic reticulum)

19264. YCR067C M9 sec Cue1p Ubc6p Ubc7p Hrd1p Hrd3p Der1p complex (YCR067C_ERADM_sec_Cue1p_Ubc6p_Ubc7p_Hrd1p_Hrd3p_Der1p_complex)
   YCR067C_M9_misf_G4 -> YCR067C_M9_misf_G5  (endoplasmic reticulum)

19265. YCR067C M9 ERADM2 sec Cue1p Ubc6p Ubc7p Doa10p complex (YCR067C_ERADM2_sec_Cue1p_Ubc6p_Ubc7p_Doa10p_complex)
   YCR067C_M9_misf_G4 -> YCR067C_M9_misf_G5  (endoplasmic reticulum)

19266. YCR067C M9 cycle accumulation (YCR067C_cycle_accumulation)
   YCR067C_M9_misf -> YCR067C_M9_misf2  (endoplasmic reticulum)

19267. YCR067C M9 cycle accumulation sec acc kar2p complex (YCR067C_cycle_accumulation_sec_acc_Kar2p_complex)
   270 H2O + 270 ATP + YCR067C_M9_misf2 -> 270 H+ + 270 phosphate + 270 ADP + YCR067C_M9_misfolding_acc  (endoplasmic reticulum)

19268. YDL058W folding into c (YDL058W_folding_c)
   YDL058W_peptide -> YDL058W_folding  (cytoplasm)

19269. YDL058W Misfolding (YDL058W_misfold_c)
   YDL058W_folding -> YDL058W_misfolding  (cytoplasm)

19270. YDL058W Misfolding (YDL058W_degradation_misfolding_c)
   YDL058W_misfolding -> YDL058W_subunit  (cytoplasm)

19271. r_YDL058W_subunit_degradation
   2327 H2O + 2327 ATP + YDL058W_subunit -> 2327 H+ + 2327 phosphate + 256 L-glutamate + 27 L-methionine + 85 L-alanine + 89 L-glutamine + 2327 ADP + 112 L-aspartate + 36 L-glycine + 60 L-arginine + 114 L-asparagine + 158 L-serine + 9 L-cysteine + 22 L-histidine + 116 L-isoleucine + 28 L-proline + 100 L-threonine + 7 L-tryptophan + 34 L-tyrosine + 216 L-leucine + 204 L-lysine + 50 L-phenylalanine + 68 L-valine  (cytoplasm)

19272. YDL099W folding into c (YDL099W_folding_c)
   YDL099W_peptide -> YDL099W_folding  (cytoplasm)

19273. YDL099W Misfolding (YDL099W_misfold_c)
   YDL099W_folding -> YDL099W_misfolding  (cytoplasm)

19274. YDL099W Misfolding (YDL099W_degradation_misfolding_c)
   YDL099W_misfolding -> YDL099W_subunit  (cytoplasm)

19275. r_YDL099W_subunit_degradation
   443 H2O + 443 ATP + YDL099W_subunit -> 443 H+ + 443 phosphate + 51 L-glutamate + 8 L-methionine + 20 L-alanine + 22 L-glutamine + 443 ADP + 25 L-aspartate + 15 L-glycine + 9 L-arginine + 33 L-asparagine + 25 L-serine + L-histidine + 14 L-isoleucine + 8 L-proline + 30 L-threonine + 3 L-tryptophan + 19 L-leucine + 37 L-lysine + 6 L-phenylalanine + 16 L-valine  (cytoplasm)

19276. YDL126C_Post_translation_PSTA_sec_RAC_complex
   YDL126C_peptide -> YDL126C_translocate_1  (cytoplasm)

19277. YDL126C_Post_translation_PSTA_sec_Ssa1_Ydj1_Snl1_complex
   H2O + ATP + YDL126C_translocate_1 -> H+ + phosphate + ADP + YDL126C_translocate_2  (cytoplasm)

19278. YDL126C_Post_translation_PSTA_sec_SEC61SEC63C_complex
   YDL126C_translocate_2 -> YDL126C_translocate_3  (cytoplasm)

19279. YDL145C_Post_translation_PSTA_sec_RAC_complex
   YDL145C_peptide -> YDL145C_translocate_1  (cytoplasm)

19280. YDL145C_Post_translation_PSTA_sec_Ssa1_Ydj1_Snl1_complex
   H2O + ATP + YDL145C_translocate_1 -> H+ + phosphate + ADP + YDL145C_translocate_2  (cytoplasm)

19281. YDL145C_Post_translation_PSTA_sec_SEC61SEC63C_complex
   YDL145C_translocate_2 -> YDL145C_translocate_3  (cytoplasm)

19282. YDL192W_Post_translation_PSTA_sec_RAC_complex
   YDL192W_peptide -> YDL192W_translocate_1  (cytoplasm)

19283. YDL192W_Post_translation_PSTA_sec_Ssa1_Ydj1_Snl1_complex
   H2O + ATP + YDL192W_translocate_1 -> H+ + phosphate + ADP + YDL192W_translocate_2  (cytoplasm)

19284. YDL192W_Post_translation_PSTA_sec_SEC61SEC63C_complex
   YDL192W_translocate_2 -> YDL192W_translocate_3  (cytoplasm)

19285. YDL195W folding into c (YDL195W_folding_c)
   YDL195W_peptide -> YDL195W_folding  (cytoplasm)

19286. YDL195W Misfolding (YDL195W_misfold_c)
   YDL195W_folding -> YDL195W_misfolding  (cytoplasm)

19287. YDL195W Misfolding (YDL195W_degradation_misfolding_c)
   YDL195W_misfolding -> YDL195W_subunit  (cytoplasm)

19288. r_YDL195W_subunit_degradation
   1654 H2O + 1654 ATP + YDL195W_subunit -> 1654 H+ + 1654 phosphate + 75 L-glutamate + 21 L-methionine + 107 L-alanine + 57 L-glutamine + 1654 ADP + 59 L-aspartate + 53 L-glycine + 27 L-arginine + 100 L-asparagine + 141 L-serine + 7 L-cysteine + 22 L-histidine + 60 L-isoleucine + 111 L-proline + 94 L-threonine + 19 L-tryptophan + 25 L-tyrosine + 110 L-leucine + 82 L-lysine + 43 L-phenylalanine + 61 L-valine  (cytoplasm)

19289. YDL229W folding into c (YDL229W_folding_c)
   YDL229W_peptide -> YDL229W_folding  (cytoplasm)

19290. YDL229W Misfolding (YDL229W_misfold_c)
   YDL229W_folding -> YDL229W_misfolding  (cytoplasm)

19291. YDL229W Misfolding (YDL229W_degradation_misfolding_c)
   YDL229W_misfolding -> YDL229W_subunit  (cytoplasm)

19292. r_YDL229W_subunit_degradation
   796 H2O + 796 ATP + YDL229W_subunit -> 796 H+ + 796 phosphate + 50 L-glutamate + 11 L-methionine + 62 L-alanine + 24 L-glutamine + 796 ADP + 38 L-aspartate + 42 L-glycine + 29 L-arginine + 22 L-asparagine + 43 L-serine + 3 L-cysteine + 5 L-histidine + 35 L-isoleucine + 20 L-proline + 45 L-threonine + L-tryptophan + 9 L-tyrosine + 51 L-leucine + 47 L-lysine + 26 L-phenylalanine + 51 L-valine  (cytoplasm)

19293. YDL232W signal peptide recognition (YDL232W_co_translation_TC_sec_SRPC_complex)
   YDL232W_peptide -> YDL232W_translocate_1  (cytoplasm)

19294. YDL232W signal peptide recognition (YDL232W_co_translation_TC_sec_SRC_complex)
   YDL232W_translocate_1 -> YDL232W_translocate_2  (cytoplasm)

19295. Biding of YDL232W-SRPC-SRC to the translocator SEC61C SRCPC and SRC dissociation (YDL232W_co_translation_TC_sec_SEC61C_complex)
   2 H2O + 2 GTP + YDL232W_translocate_2 -> H+ + 2 phosphate + 2 GDP + YDL232W_translocate_3  (cytoplasm)

19296. Biding of YDL232W-SRPC-SRC to the translocator SEC61C alternative SRCPC and SRC dissociation (YDL232W_co_translation_TC_sec_SSH1C_complex)
   2 H2O + 2 GTP + YDL232W_translocate_2 -> H+ + 2 phosphate + 2 GDP + YDL232W_translocate_3  (cytoplasm)

19297. YDR057W signal peptide recognition (YDR057W_co_translation_TC_sec_SRPC_complex)
   YDR057W_peptide -> YDR057W_translocate_1  (cytoplasm)

19298. YDR057W signal peptide recognition (YDR057W_co_translation_TC_sec_SRC_complex)
   YDR057W_translocate_1 -> YDR057W_translocate_2  (cytoplasm)

19299. Biding of YDR057W-SRPC-SRC to the translocator SEC61C SRCPC and SRC dissociation (YDR057W_co_translation_TC_sec_SEC61C_complex)
   2 H2O + 2 GTP + YDR057W_translocate_2 -> H+ + 2 phosphate + 2 GDP + YDR057W_translocate_3  (cytoplasm)

19300. Biding of YDR057W-SRPC-SRC to the translocator SEC61C alternative SRCPC and SRC dissociation (YDR057W_co_translation_TC_sec_SSH1C_complex)
   2 H2O + 2 GTP + YDR057W_translocate_2 -> H+ + 2 phosphate + 2 GDP + YDR057W_translocate_3  (cytoplasm)

19301. YDR086C_Post_translation_PSTA_sec_RAC_complex
   YDR086C_peptide -> YDR086C_translocate_1  (cytoplasm)

19302. YDR086C_Post_translation_PSTA_sec_Ssa1_Ydj1_Snl1_complex
   H2O + ATP + YDR086C_translocate_1 -> H+ + phosphate + ADP + YDR086C_translocate_2  (cytoplasm)

19303. YDR086C_Post_translation_PSTA_sec_SEC61SEC63C_complex
   YDR086C_translocate_2 -> YDR086C_translocate_3  (cytoplasm)

19304. YDR166C folding into c (YDR166C_folding_c)
   YDR166C_peptide -> YDR166C_folding  (cytoplasm)

19305. YDR166C Misfolding (YDR166C_misfold_c)
   YDR166C_folding -> YDR166C_misfolding  (cytoplasm)

19306. YDR166C Misfolding (YDR166C_degradation_misfolding_c)
   YDR166C_misfolding -> YDR166C_subunit  (cytoplasm)

19307. r_YDR166C_subunit_degradation
   1262 H2O + 1262 ATP + YDR166C_subunit -> 1262 H+ + 1262 phosphate + 67 L-glutamate + 15 L-methionine + 25 L-alanine + 57 L-glutamine + 1262 ADP + 51 L-aspartate + 32 L-glycine + 33 L-arginine + 91 L-asparagine + 95 L-serine + 14 L-cysteine + 11 L-histidine + 93 L-isoleucine + 27 L-proline + 54 L-threonine + 10 L-tryptophan + 32 L-tyrosine + 109 L-leucine + 72 L-lysine + 52 L-phenylalanine + 32 L-valine  (cytoplasm)

19308. YDR238C_Post_translation_PSTA_sec_RAC_complex
   YDR238C_peptide -> YDR238C_translocate_1  (cytoplasm)

19309. YDR238C_Post_translation_PSTA_sec_Ssa1_Ydj1_Snl1_complex
   H2O + ATP + YDR238C_translocate_1 -> H+ + phosphate + ADP + YDR238C_translocate_2  (cytoplasm)

19310. YDR238C_Post_translation_PSTA_sec_SEC61SEC63C_complex
   YDR238C_translocate_2 -> YDR238C_translocate_3  (cytoplasm)

19311. YDR245W signal peptide recognition (YDR245W_co_translation_TC_sec_SRPC_complex)
   YDR245W_peptide -> YDR245W_translocate_1  (cytoplasm)

19312. YDR245W signal peptide recognition (YDR245W_co_translation_TC_sec_SRC_complex)
   YDR245W_translocate_1 -> YDR245W_translocate_2  (cytoplasm)

19313. Biding of YDR245W-SRPC-SRC to the translocator SEC61C SRCPC and SRC dissociation (YDR245W_co_translation_TC_sec_SEC61C_complex)
   2 H2O + 2 GTP + YDR245W_translocate_2 -> H+ + 2 phosphate + 2 GDP + YDR245W_translocate_3  (cytoplasm)

19314. Biding of YDR245W-SRPC-SRC to the translocator SEC61C alternative SRCPC and SRC dissociation (YDR245W_co_translation_TC_sec_SSH1C_complex)
   2 H2O + 2 GTP + YDR245W_translocate_2 -> H+ + 2 phosphate + 2 GDP + YDR245W_translocate_3  (cytoplasm)

19315. YDR246W_Post_translation_PSTA_sec_RAC_complex
   YDR246W_peptide -> YDR246W_translocate_1  (cytoplasm)

19316. YDR246W_Post_translation_PSTA_sec_Ssa1_Ydj1_Snl1_complex
   H2O + ATP + YDR246W_translocate_1 -> H+ + phosphate + ADP + YDR246W_translocate_2  (cytoplasm)

19317. YDR246W_Post_translation_PSTA_sec_SEC61SEC63C_complex
   YDR246W_translocate_2 -> YDR246W_translocate_3  (cytoplasm)

19318. YDR292C signal peptide recognition (YDR292C_co_translation_TC_sec_SRPC_complex)
   YDR292C_peptide -> YDR292C_translocate_1  (cytoplasm)

19319. YDR292C signal peptide recognition (YDR292C_co_translation_TC_sec_SRC_complex)
   YDR292C_translocate_1 -> YDR292C_translocate_2  (cytoplasm)

19320. Biding of YDR292C-SRPC-SRC to the translocator SEC61C SRCPC and SRC dissociation (YDR292C_co_translation_TC_sec_SEC61C_complex)
   2 H2O + 2 GTP + YDR292C_translocate_2 -> H+ + 2 phosphate + 2 GDP + YDR292C_translocate_3  (cytoplasm)

19321. Biding of YDR292C-SRPC-SRC to the translocator SEC61C alternative SRCPC and SRC dissociation (YDR292C_co_translation_TC_sec_SSH1C_complex)
   2 H2O + 2 GTP + YDR292C_translocate_2 -> H+ + 2 phosphate + 2 GDP + YDR292C_translocate_3  (cytoplasm)

19322. YDR320C folding into c (YDR320C_folding_c)
   YDR320C_peptide -> YDR320C_folding  (cytoplasm)

19323. YDR320C Misfolding (YDR320C_misfold_c)
   YDR320C_folding -> YDR320C_misfolding  (cytoplasm)

19324. YDR320C Misfolding (YDR320C_degradation_misfolding_c)
   YDR320C_misfolding -> YDR320C_subunit  (cytoplasm)

19325. r_YDR320C_subunit_degradation
   868 H2O + 868 ATP + YDR320C_subunit -> 868 H+ + 868 phosphate + 47 L-glutamate + 15 L-methionine + 35 L-alanine + 15 L-glutamine + 868 ADP + 56 L-aspartate + 18 L-glycine + 19 L-arginine + 53 L-asparagine + 80 L-serine + 2 L-cysteine + 9 L-histidine + 43 L-isoleucine + 39 L-proline + 45 L-threonine + 7 L-tryptophan + 15 L-tyrosine + 59 L-leucine + 64 L-lysine + 25 L-phenylalanine + 23 L-valine  (cytoplasm)

19326. YDR331W signal peptide recognition (YDR331W_co_translation_TC_sec_SRPC_complex)
   YDR331W_peptide -> YDR331W_translocate_1  (cytoplasm)

19327. YDR331W signal peptide recognition (YDR331W_co_translation_TC_sec_SRC_complex)
   YDR331W_translocate_1 -> YDR331W_translocate_2  (cytoplasm)

19328. Biding of YDR331W-SRPC-SRC to the translocator SEC61C SRCPC and SRC dissociation (YDR331W_co_translation_TC_sec_SEC61C_complex)
   2 H2O + 2 GTP + YDR331W_translocate_2 -> H+ + 2 phosphate + 2 GDP + YDR331W_translocate_3  (cytoplasm)

19329. Biding of YDR331W-SRPC-SRC to the translocator SEC61C alternative SRCPC and SRC dissociation (YDR331W_co_translation_TC_sec_SSH1C_complex)
   2 H2O + 2 GTP + YDR331W_translocate_2 -> H+ + 2 phosphate + 2 GDP + YDR331W_translocate_3  (cytoplasm)

19330. YDR358W_Post_translation_PSTA_sec_RAC_complex
   YDR358W_peptide -> YDR358W_translocate_1  (cytoplasm)

19331. YDR358W_Post_translation_PSTA_sec_Ssa1_Ydj1_Snl1_complex
   H2O + ATP + YDR358W_translocate_1 -> H+ + phosphate + ADP + YDR358W_translocate_2  (cytoplasm)

19332. YDR358W_Post_translation_PSTA_sec_SEC61SEC63C_complex
   YDR358W_translocate_2 -> YDR358W_translocate_3  (cytoplasm)

19333. YDR434W signal peptide recognition (YDR434W_co_translation_TC_sec_SRPC_complex)
   YDR434W_peptide -> YDR434W_translocate_1  (cytoplasm)

19334. YDR434W signal peptide recognition (YDR434W_co_translation_TC_sec_SRC_complex)
   YDR434W_translocate_1 -> YDR434W_translocate_2  (cytoplasm)

19335. Biding of YDR434W-SRPC-SRC to the translocator SEC61C SRCPC and SRC dissociation (YDR434W_co_translation_TC_sec_SEC61C_complex)
   2 H2O + 2 GTP + YDR434W_translocate_2 -> H+ + 2 phosphate + 2 GDP + YDR434W_translocate_3  (cytoplasm)

19336. Biding of YDR434W-SRPC-SRC to the translocator SEC61C alternative SRCPC and SRC dissociation (YDR434W_co_translation_TC_sec_SSH1C_complex)
   2 H2O + 2 GTP + YDR434W_translocate_2 -> H+ + 2 phosphate + 2 GDP + YDR434W_translocate_3  (cytoplasm)

19337. YDR472W_Post_translation_PSTA_sec_RAC_complex
   YDR472W_peptide -> YDR472W_translocate_1  (cytoplasm)

19338. YDR472W_Post_translation_PSTA_sec_Ssa1_Ydj1_Snl1_complex
   H2O + ATP + YDR472W_translocate_1 -> H+ + phosphate + ADP + YDR472W_translocate_2  (cytoplasm)

19339. YDR472W_Post_translation_PSTA_sec_SEC61SEC63C_complex
   YDR472W_translocate_2 -> YDR472W_translocate_3  (cytoplasm)

19340. YEL002C signal peptide recognition (YEL002C_co_translation_TC_sec_SRPC_complex)
   YEL002C_peptide -> YEL002C_translocate_1  (cytoplasm)